Thiamine metabolism - Rhizobium sp. S41
KEGG pathway rhv00730
Organism: Rhizobium sp. S41 (Prokaryotes > Bacteria > Alphaproteobacteria > Rhizobium)
The steps and any description are KEGG's general ones. This genome's genes are matched to them by orthology.
Class: Metabolism > Metabolism of cofactors and vitamins

[Thiamine salvage pathway, HMP/HET => TMP (module M00899, complete in this genome)]
1) 5-(2-Hydroxyethyl)-4-methylthiazole => 4-Methyl-5-(2-phosphooxyethyl)thiazole. ATP + 5-(2-Hydroxyethyl)-4-methylthiazole <=> ADP + 4-Methyl-5-(2-phosphooxyethyl)thiazole (R04448, EC 2.7.1.50). Catalysed by hydroxyethylthiazole kinase: BA939_18380.
2) New starting compound: 4-Amino-5-hydroxymethyl-2-methylpyrimidine => 4-Amino-2-methyl-5-(phosphooxymethyl)pyrimidine. ATP + 4-Amino-5-hydroxymethyl-2-methylpyrimidine <=> ADP + 4-Amino-2-methyl-5-(phosphooxymethyl)pyrimidine (R03471, EC 2.7.1.49). Catalysed by hydroxymethylpyrimidine/phosphomethylpyrimidine kinase: BA939_18390.
3) 4-Amino-2-methyl-5-(phosphooxymethyl)pyrimidine => 4-Amino-5-hydroxymethyl-2-methylpyrimidine diphosphate. ATP + 4-Amino-2-methyl-5-(phosphooxymethyl)pyrimidine <=> ADP + 4-Amino-5-hydroxymethyl-2-methylpyrimidine diphosphate (R04509, EC 2.7.4.7). Catalysed by hydroxymethylpyrimidine/phosphomethylpyrimidine kinase: BA939_18390.
4) 4-Amino-5-hydroxymethyl-2-methylpyrimidine diphosphate + 4-Methyl-5-(2-phosphooxyethyl)thiazole => Thiamin monophosphate. 4-Amino-5-hydroxymethyl-2-methylpyrimidine diphosphate + 4-Methyl-5-(2-phosphooxyethyl)thiazole <=> Diphosphate + Thiamin monophosphate (R03223, EC 2.5.1.3). Catalysed by thiamine-phosphate pyrophosphorylase: BA939_18385, BA939_23265.

[Thiamine biosynthesis, prokaryotes, AIR (+ DXP/glycine) => TMP/TPP (module M00895, partly present)]
1) Sulfur-carrier protein => Adenylyl-[sulfur-carrier protein]. Reaction R07459. No gene is listed for this step.
2) Adenylyl-[sulfur-carrier protein] => Thiocarboxy-[sulfur-carrier protein]. Reaction R07461. No gene is listed for this step.
3) New starting compound: Glycine => Iminoglycine. Glycine + Oxygen <=> Iminoglycine + Hydrogen peroxide (R07463, EC 1.4.3.19). Catalysed by glycine oxidase: BA939_06065, BA939_07450.
4) 1-Deoxy-D-xylulose 5-phosphate + Iminoglycine + Thiocarboxy-[sulfur-carrier protein] => 2-[(2R,5Z)-2-Carboxy-4-methylthiazol-5(2H)-ylidene]ethyl phosphate. 1-Deoxy-D-xylulose 5-phosphate + Iminoglycine + Thiocarboxy-[sulfur-carrier protein] <=> 2-[(2R,5Z)-2-Carboxy-4-methylthiazol-5(2H)-ylidene]ethyl phosphate + Sulfur-carrier protein + 2 H2O (R10247, EC 2.8.1.10). Catalysed by thiazole synthase: BA939_07440.
5) 2-[(2R,5Z)-2-Carboxy-4-methylthiazol-5(2H)-ylidene]ethyl phosphate => 2-(2-Carboxy-4-methylthiazol-5-yl)ethyl phosphate. Reaction R09977. No gene is listed for this step.
6) New starting compound: Aminoimidazole ribotide => 4-Amino-2-methyl-5-(phosphooxymethyl)pyrimidine. Aminoimidazole ribotide + S-Adenosyl-L-methionine <=> 4-Amino-2-methyl-5-(phosphooxymethyl)pyrimidine + 5'-Deoxyadenosine + L-Methionine + Formate + CO (R03472, EC 4.1.99.17). Catalysed by phosphomethylpyrimidine synthase: BA939_07455.
7) 4-Amino-2-methyl-5-(phosphooxymethyl)pyrimidine => 4-Amino-5-hydroxymethyl-2-methylpyrimidine diphosphate. Reaction R04509 (BA939_18390), as in step 3 of module M00899.
8) 4-Amino-5-hydroxymethyl-2-methylpyrimidine diphosphate + 2-(2-Carboxy-4-methylthiazol-5-yl)ethyl phosphate => Thiamin monophosphate. 4-Amino-5-hydroxymethyl-2-methylpyrimidine diphosphate + 2-(2-Carboxy-4-methylthiazol-5-yl)ethyl phosphate <=> Thiamin monophosphate + Diphosphate + CO2 (R10712, EC 2.5.1.3). Catalysed by thiamine-phosphate pyrophosphorylase: BA939_18385, BA939_23265.
9) Thiamin monophosphate => Thiamin diphosphate. Reaction R00617. No gene is listed for this step.

[Further reactions]
- Thiamine => Thiamin diphosphate. ATP + Thiamine <=> AMP + Thiamin diphosphate (R00619, EC 2.7.6.2). Catalysed by thiamine pyrophosphokinase: BA939_08170.
- Thiamin diphosphate => Thiamin triphosphate. Thiamin diphosphate + ADP <=> Thiamin triphosphate + AMP (R11319, EC 2.7.4.3). Catalysed by adenylate kinase: BA939_04245.
- D-Glyceraldehyde 3-phosphate + Pyruvate => 1-Deoxy-D-xylulose 5-phosphate. Pyruvate + D-Glyceraldehyde 3-phosphate <=> 1-Deoxy-D-xylulose 5-phosphate + CO2 (R05636, EC 2.2.1.7). Catalysed by 1-deoxy-D-xylulose-5-phosphate synthase: BA939_12660.
- [Enzyme]-cysteine + L-Cysteine => [Enzyme]-S-sulfanylcysteine. [Enzyme]-cysteine + L-Cysteine <=> [Enzyme]-S-sulfanylcysteine + L-Alanine (R07460, EC 2.8.1.7). Catalysed by cysteine desulfurase: BA939_03800.

[Modules complete in this genome]
- Thiamine salvage pathway, HMP/HET => TMP (M00899)
